Toluene degradation in Shigella boydii serotype 4 (strain Sb227)
Subsystem of Path2Models BMID000000141390, a genome-scale metabolic model of Shigella boydii serotype 4 (strain Sb227). It holds 4 reactions and 3 genes.
The model assigns no subsystems; reactions are grouped by the KEGG pathway of their KEGG reaction, so a group may be only a fragment of its pathway. Arrows are two-way because the pipeline did not curate directions.

1. dienelactone hydrolase, EC 3.1.1.45
   H2O + 3-Chloro-2-methyldienelactone <-> H(+) + 3-chloro-2-methyl-maleylacetate  (intracellular)
   Genes: SBO_3844

2. dienelactone hydrolase, EC 3.1.1.-, 3.1.1.45
   H2O + 2-chloro-5-methyl-dienelactone <-> H(+) + 2-chloro-5-methyl-maleylacetate  (intracellular)
   Genes: SBO_3844

3. Toluene,NADPH:oxogen oxidoreductase (3-hydroxylating), EC 1.14.13.-
   H2O + 3-phenylphenol + NADP(+) <-> H(+) + dioxygen + NADPH + toluene  (intracellular)
   Genes: SBO_0596

4. toluene,NADH:oxygen oxidoreductase (1,2-hydroxylating), EC 1.14.12.11
   H(+) + NADH(2-) + dioxygen + toluene <-> toluene-cis-1,2-dihydrodiol + NAD(+)  (intracellular)
   Genes: SBO_2564

Genes: SBO_2564, SBO_3844, SBO_0596